Rhodosporidium toruloides-GEM_v1.3.0 (ranaabarghout/kinGEMs): Fatty acid activation
Organism: Rhodotorula toruloides NP11
3 reactions and 4 genes.
The model file names no subsystems; reactions are grouped by the subsystem or pathway that their identifiers have in BiGG, VMH, KEGG or MetaCyc, so a group may be only a fragment of its pathway.

1. fatty-acid--CoA ligase (linolenate), endoplasmic reticulum membrane
   linolenate + CoA + ATP => linolenoyl-CoA + AMP + diphosphate  (endoplasmic reticulum membrane)
   Genes: RHTO_00058 or RHTO_04350

2. fatty-acid--CoA ligase (linolenate), lipid particle
   linolenate + CoA + ATP => linolenoyl-CoA + diphosphate + AMP  (lipid particle)
   Genes: RHTO_00058 or RHTO_04350

3. fatty-acid--CoA ligase (linolenate), peroxisome
   linolenate + ATP + CoA => linolenoyl-CoA + AMP + diphosphate  (peroxisome)
   Genes: RHTO_04941 or RHTO_04957

Genes: RHTO_00058, RHTO_04350, RHTO_04941, RHTO_04957